# Benzoate degradation - Bacillus sp. X1(2014)
KEGG pathway gst00362
Organism: Bacillus sp. X1(2014) (Prokaryotes > Bacteria > Bacilli > Bacillus)
Derived from the reference map by orthology, which does not show that the pathway is active here.
Class: Metabolism > Xenobiotics biodegradation and metabolism

## Reactions
  2-Hydroxy-2,4-pentadienoate => 4-Hydroxy-2-oxopentanoate. 2-Hydroxy-2,4-pentadienoate + H2O <=> 4-Hydroxy-2-oxopentanoate (R02601, EC 4.2.1.80). Catalysed by 2-keto-4-pentenoate hydratase: HW35_13040.
  4-Hydroxy-2-oxopentanoate => Acetaldehyde + Pyruvate. Acetaldehyde + Pyruvate <=> 4-Hydroxy-2-oxopentanoate (R00750, EC 4.1.3.39). Catalysed by 4-hydroxy 2-oxovalerate aldolase: HW35_13090.
  Acetaldehyde <=> Acetyl-CoA. Acetaldehyde + CoA + NAD+ <=> Acetyl-CoA + NADH + H+ (R00228, EC 1.2.1.10). Catalysed by acetaldehyde dehydrogenase: HW35_13085.
  2-Hydroxymuconate semialdehyde => 2-Hydroxymuconate. 2-Hydroxymuconate semialdehyde + NAD+ + H2O <=> 2-Hydroxymuconate + NADH + H+ (R02762, EC 1.2.1.85). Catalysed by aminomuconate-semialdehyde/2-hydroxymuconate-6-semialdehyde dehydrogenase: HW35_13035.
  2-Hydroxymuconate <=> gamma-Oxalocrotonate (R03966, EC 5.3.2.6). Catalysed by 4-oxalocrotonate tautomerase: HW35_13050, HW35_09345.
  gamma-Oxalocrotonate => 2-Hydroxy-2,4-pentadienoate. gamma-Oxalocrotonate <=> 2-Hydroxy-2,4-pentadienoate + CO2 (R02602, EC 4.1.1.77). Catalysed by 2-oxo-3-hexenedioate decarboxylase: HW35_13045.
  3-Oxoadipyl-CoA => Succinyl-CoA + Acetyl-CoA. Succinyl-CoA + Acetyl-CoA <=> CoA + 3-Oxoadipyl-CoA (R00829, EC 2.3.1.16). Catalysed by acetyl-CoA acyltransferase: HW35_13360, HW35_07155.
  3-Hydroxypimeloyl-CoA => 3-Oxopimeloyl-CoA. 3-Hydroxypimeloyl-CoA + NAD+ <=> 3-Oxopimeloyl-CoA + NADH + H+ (R05305, EC 1.1.1.35). Catalysed by 3-hydroxyacyl-CoA dehydrogenase: HW35_07160.
  3-Oxopimeloyl-CoA => Glutaryl-CoA. 3-Oxopimeloyl-CoA + CoA <=> Glutaryl-CoA + Acetyl-CoA (R05586, EC 2.3.1.16). Catalysed by acetyl-CoA acyltransferase: HW35_13360, HW35_07155.
  Crotonoyl-CoA => (S)-3-Hydroxybutanoyl-CoA. (S)-3-Hydroxybutanoyl-CoA <=> Crotonoyl-CoA + H2O (R03026, EC 4.2.1.17). Catalysed by enoyl-CoA hydratase: HW35_05465.
  (S)-3-Hydroxybutanoyl-CoA => Acetoacetyl-CoA. (S)-3-Hydroxybutanoyl-CoA + NADP+ <=> Acetoacetyl-CoA + NADPH + H+ (R01976, EC 1.1.1.157). Catalysed by 3-hydroxybutyryl-CoA dehydrogenase: HW35_09280.
  Acetoacetyl-CoA => Acetyl-CoA. 2 Acetyl-CoA <=> CoA + Acetoacetyl-CoA (R00238, EC 2.3.1.16, 2.3.1.9). Catalysed by acetyl-CoA C-acetyltransferase: HW35_09285, HW35_09730; acetyl-CoA acyltransferase: HW35_13360, HW35_07155.
